Cardiolipin Biosynthesis CL(11:0/16:0/i-18:0/24:0) (PW186529)

Organism: Homo sapiens
Category: Metabolic

Summary
Cardiolipin (CL) is an important component of the inner mitochondrial membrane where it constitutes about 20% of the total lipid composition. It is essential for the optimal function of numerous enzymes that are involved in mitochondrial energy metabolism (Wikipedia). Cardiolipin biosynthesis occurs mainly in the mitochondria, but there also exists an alternative synthesis route for CDP-diacylglycerol that takes place in the endoplasmic reticulum. This second route may supplement this pathway. All membrane-localized enzymes are coloured dark green in the image. First, dihydroxyacetone phosphate (or glycerone phosphate) from glycolysis is used by the cytosolic enzyme glycerol-3-phosphate dehydrogenase [NAD(+)] to synthesize sn-glycerol 3-phosphate. Second, the mitochondrial outer membrane enzyme glycerol-3-phosphate acyltransferase esterifies an acyl-group to the sn-1 position of sn-glycerol 3-phosphate to form 1-acyl-sn-glycerol 3-phosphate (lysophosphatidic acid or LPA). Third, the enzyme 1-acyl-sn-glycerol-3-phosphate acyltransferase converts LPA into phosphatidic acid (PA or 1,2-diacyl-sn-glycerol 3-phosphate) by esterifying an acyl-group to the sn-2 position of the glycerol backbone. PA is then transferred to the inner mitochondrial membrane to continue cardiolipin synthesis. Fourth, magnesium-dependent phosphatidate cytidylyltransferase catalyzes the conversion of PA into CDP-diacylglycerol. Fifth, CDP-diacylglycerol--glycerol-3-phosphate 3-phosphatidyltransferase synthesizes phosphatidylglycerophosphate (PGP). Sixth, phosphatidylglycerophosphatase and protein-tyrosine phosphatase dephosphorylates PGP to form phosphatidylglycerol (PG). Last, cardiolipin synthase catalyzes the synthesis of cardiolipin by transferring a phosphatidyl group from a second CDP-diacylglycerol to PG. It requires a divalent metal cation cofactor.

References
PMID 16678169, PMID 21173190, PMID 22409430, PMID 18238778, PMID 16460752